AGORA2 Staphylococcus epidermidis 41tr: Glycine, serine, alanine, and threonine metabolism
Organism: Staphylococcus epidermidis 41tr
21 reactions and 22 genes.

1. aspartate kinase, irreversible (ASPKi)
   L-aspartate + ATP => 4-Phospho-L-aspartate + ADP  (cytosol)
   Genes: 1294271.3.1466.peg or 1294271.3.1964.peg

2. aspartate-semialdehyde dehydrogenase (ASAD), EC 1.2.1.11
   L-Aspartate 4-semialdehyde + NADP+ + phosphate <=> 4-Phospho-L-aspartate + H+ + NADPH  (cytosol)
   Genes: 1294271.3.1467_2.peg

3. choline dehydrogenase (CHOLD), EC 1.1.1.-, 1.1.1.1
   Choline + NAD+ => betaine aldehyde + H+ + NADH  (cytosol)
   Genes: H700_RS06290

4. betaine-aldehyde dehydrogenase (BETALDHx), EC 1.2.1.8
   betaine aldehyde + H2O + NAD+ => glycine betaine + 2 H+ + NADH  (cytosol)
   Genes: H700_RS06285

5. betaine-aldehyde dehydrogenase (BETALDHy), EC 1.2.1.8
   betaine aldehyde + H2O + NADP+ => glycine betaine + 2 H+ + NADPH  (cytosol)
   Genes: H700_RS06285

6. glycerate dehydrogenase (GLYD), EC 1.1.1.29
   H+ + 3-hydroxypyruvate + NADH <=> D-glycerate + NAD+  (cytosol)
   Genes: H700_RS10590

7. Glycerate dehydrogenase (NADP) (GLYDy), EC 1.1.1.79, 1.1.1.81
   H+ + 3-hydroxypyruvate + NADPH <=> D-glycerate + NADP+  (cytosol)
   Genes: H700_RS10590

8. homoserine dehydrogenase (NADH) (HSDx), EC 1.1.1.3
   L-homoserine + NAD+ <=> L-Aspartate 4-semialdehyde + H+ + NADH  (cytosol)
   Genes: 1294271.3.1965.peg

9. homoserine dehydrogenase (NADPH) (HSDy), EC 1.1.1.3
   L-homoserine + NADP+ <=> L-Aspartate 4-semialdehyde + H+ + NADPH  (cytosol)
   Genes: 1294271.3.1965.peg

10. homoserine kinase (HSK), EC 2.7.1.39
   ATP + L-homoserine => ADP + H+ + O-phosphonato-L-homoserine(2-)  (cytosol)
   Genes: 1294271.3.1967_6.peg or 1294271.3.1968_6.peg

11. Threonine Synthase (THRS), EC 4.2.3.1
   H2O + O-phosphonato-L-homoserine(2-) => phosphate + L-threonine  (cytosol)
   Genes: 1294271.3.1966.peg

12. Threonine aldolase (THRAi)
   L-threonine => Acetaldehyde + Glycine  (cytosol)
   Genes: 1294271.3.1951.peg

13. glycine-cleavage complex (GCCa), EC 1.4.4.2
   Glycine + H+ + Lipoylprotein => S-Aminomethyldihydrolipoylprotein + CO2  (cytosol)
   Genes: H700_RS00900 or H700_RS00895

14. glycine cleavage complex (GCCb), EC 2.1.2.10
   S-Aminomethyldihydrolipoylprotein + 5,6,7,8-Tetrahydrofolate => Dihydrolipolprotein + 5,10-Methylenetetrahydrofolate + Ammonium  (cytosol)
   Genes: H700_RS04935 and H700_RS00890

15. glycine-cleavage complex (GCCc), EC 1.8.1.4
   Dihydrolipolprotein + NAD+ => H+ + Lipoylprotein + NADH  (cytosol)
   Genes: (unknown gene and H700_RS04935) or (H700_RS00895 and H700_RS00900 and H700_RS04935)

16. Glycine Hydroxymethyltransferase, Reversible (GHMT2r), EC 2.1.2.1
   L-serine + 5,6,7,8-Tetrahydrofolate <=> Glycine + H2O + 5,10-Methylenetetrahydrofolate  (cytosol)
   Genes: 1294271.3.668.peg

17. L-threonine dehydrogenase (THRD), EC 1.1.1.103
   NAD+ + L-threonine => L-2-amino-3-oxobutanoic acid + H+ + NADH  (cytosol)
   Genes: 1294271.3.1130.peg

18. L-Threonine Deaminase (THRD_L), EC 4.3.1.19
   L-threonine => 2-Oxobutanoate + Ammonium  (cytosol)
   Genes: 1294271.3.2468_3.peg

19. 3-Phospho-D-glycerateNAD+ 2-oxidoreductase (PGCDr), EC 1.1.1.95
   3-Phospho-D-glycerate + NAD+ <=> 3-phosphonatooxypyruvate(3-) + H+ + NADH  (cytosol)
   Genes: 1294271.3.1229.peg or 1294271.3.2456.peg

20. Phosphoserine Transaminase (PSERT), EC 2.6.1.52
   3-phosphonatooxypyruvate(3-) + L-glutamate => 2-Oxoglutarate + O-Phospho-L-serine  (cytosol)
   Genes: 1294271.3.850_3.peg

21. Phosphoserine Phosphatase (L-Serine) (PSP_L), EC 3.1.3.3
   H2O + O-Phospho-L-serine => phosphate + L-serine  (cytosol)
   Genes: 1294271.3.848_4.peg

Genes: 1294271.3.1467_2.peg, 1294271.3.1466.peg, 1294271.3.1964.peg, H700_RS06285, H700_RS06290, H700_RS00900, H700_RS00895, H700_RS04935, H700_RS00890, 1294271.3.668.peg, H700_RS10590, 1294271.3.1965.peg, 1294271.3.1967_6.peg, 1294271.3.1968_6.peg, 1294271.3.1229.peg, 1294271.3.2456.peg, 1294271.3.850_3.peg, 1294271.3.848_4.peg, 1294271.3.1951.peg, 1294271.3.1130.peg, 1294271.3.2468_3.peg, 1294271.3.1966.peg